4-chlorocatechol degradation in an organism or community that the file does not name
Subsystem of AOryzifermentans (Anna-cell/mimeco), a genome-scale metabolic model of an organism or community that the file does not name. It holds 3 reactions and 5 genes.

- H+ + NADH + Maleylacetate => NAD + 3-Oxoadipate in the cytosol. 3-oxoadipate:NAD+ oxidoreductase (EC 1.3.1.32), encoded by WP_006116615.1 or WP_063353568.1 or WP_089179393.1 or WP_089179402.1 or WP_089179531.1.
- H+ + NADPH + Maleylacetate => NADP + 3-Oxoadipate in the cytosol. 3-oxoadipate:NADP+ oxidoreductase (EC 1.3.1.32), encoded by WP_006116615.1 or WP_063353568.1 or WP_089179393.1 or WP_089179402.1 or WP_089179531.1.
- H+ + NADH + 5-Methylmaleylacetate => NAD + 2-Methyl-3-oxoadipate in the cytosol. maleylacetate reductase (EC 1.3.1.32), encoded by WP_006116615.1 or WP_063353568.1 or WP_089179393.1 or WP_089179402.1 or WP_089179531.1.